Alanine and Aspartate Metabolism in Bacteroides intestinalis
Subsystem of Bacteroides intestinalis 341, DSM 17393 (cgj-tang/MAMBO_MCMC_run), a genome-scale metabolic model of Bacteroides intestinalis. It holds 10 reactions and 16 genes.
The model file names no subsystems; reactions are grouped by the subsystem or pathway that their identifiers have in BiGG, VMH, KEGG or MetaCyc, so a group may be only a fragment of its pathway.

1. Alanine dehydrogenase (EC 1.4.1.1) (ALAD_R)
   L-alanine + Water + Nicotinamide adenine dinucleotide ⇌ proton + Nicotinamide adenine dinucleotide - reduced + Ammonium + pyruvate  (cytosol)
   Genes: 0000000.0.peg.3201 [g96]

2. alanine racemase (ALAR), EC 5.1.1.1
   L-alanine ⇌ D-alanine  (cytosol)
   Genes: 471870.8.peg.4224 [g97]

3. D-alanine--D-alanine ligase (EC 6.3.2.4) (ALAALA)
   2 D-alanine + ATP → ADP + D-Alanyl-D-alanine + proton + hydrogenphosphate  (cytosol)
   Genes: 0000000.0.peg.614 [g90]

4. argininosuccinate synthase, reversible (ARGSSr), EC 6.3.4.5
   L-aspartate(1-) + ATP + L-citrulline ⇌ AMP + N(omega)-(L-Arginino)succinate + proton + Diphosphate  (cytosol)
   Genes: 471870.8.peg.552 [g130]

5. asparagine synthase (glutamine-hydrolysing) (ASNS1), EC 6.3.5.4
   L-aspartate(1-) + ATP + L-glutamine + Water → AMP + L-asparagine + L-glutamate(1-) + proton + Diphosphate  (cytosol)
   Genes: 471870.8.peg.1801 [g132]

6. L-Asparagine amidohydrolase Alanine and aspartate metabolism / Cyanoamino acid metabolism / Nitrogen metabolism EC:3.5.1.1 EC:3.5.1.38 (r0127)
   L-asparagine + Water → L-aspartate(1-) + Ammonium  (cytosol)
   Genes: 471870.8.peg.1778 [g846] or 471870.8.peg.4532 [g847]

7. asparagine synthetase (ASNS2), EC 6.3.1.1
   L-aspartate(1-) + ATP + Ammonium → AMP + L-asparagine + proton + Diphosphate  (cytosol)
   Genes: 471870.8.peg.263 [g133]

8. L-aspartate oxidase (ASPO1), EC 1.4.3.16
   L-aspartate(1-) + Water + O2 → Hydrogen peroxide + Ammonium + Oxaloacetate  (cytosol)
   Genes: 0000000.0.peg.999 [g139]

9. aspartate transaminase (ASPTA), EC 2.6.1.1
   2-Oxoglutarate + L-aspartate(1-) ⇌ L-glutamate(1-) + Oxaloacetate  (cytosol)
   Genes: 471870.8.peg.124 [g141] or 471870.8.peg.2286 [g142] or 471870.8.peg.3166 [g143] or 471870.8.peg.450 [g144]

10. L-aspartase (ASPT), EC 4.3.1.1
   L-aspartate(1-) → Fumarate + Ammonium  (cytosol)
   Genes: 471870.8.peg.3289 [g136] or 471870.8.peg.4531 [g137] or 471870.8.peg.490 [g138]